One subsystem of AGORA2 Escherichia coli 2722950, a genome-scale metabolic model of Escherichia coli 2722950, version 2.01: 10 reactions and 21 genes.

1. N-acetylglutamate synthase, EC 2.3.1.1
   Acetyl-CoA + L-glutamate → N-acetyl-L-glutamate(2-) + CoA + H+  (cytosol)
   Genes: 1116121.3.3187_1.peg

2. Acetylornithine deacetylase, reversible, EC 3.5.1.14, 3.5.1.16
   N(2)-acetyl-L-ornithine + H2O ⇌ Acetate + Ornithine  (cytosol)
   Genes: 1116121.3.1624_14.peg or 1116121.3.2065_10.peg or 1116121.3.3029_14.peg or 1116121.3.3875.peg

3. Glycine Amidinotransferase, Cytosolic, EC 2.1.4.1
   L-arginine + Glycine ⇌ guanidinoacetic acid + Ornithine  (cytosol)
   Genes: EC2722950_RS14410 or EC2722950_RS25250 or EC2722950_RS05935 or WP_001738289.1 or EC2722950_RS22665

4. ornithine carbamoyltransferase, EC 2.1.3.3
   Carbamoyl phosphate + Ornithine ⇌ L-citrulline + H+ + phosphate  (cytosol)
   Genes: 1116121.3.4821_21.peg

5. Ornithine Decarboxylase, EC 4.1.1.17
   H+ + Ornithine → CO2 + Putrescine  (cytosol)
   Genes: (WP_001326492.1 or EC2722950_RS04890 or EC2722950_RS17000 or WP_000040192.1) or (WP_001120711.1 or EC2722950_RS16310)

6. Spermidine Synthase, EC 2.5.1.16
   S-Adenosylmethioninamine + Putrescine → 5-Methylthioadenosine + H+ + Spermidine  (cytosol)
   Genes: EC2722950_RS01875

7. N-acetyl-g-glutamyl-phosphate reductase, EC 1.2.1.38
   2-acetamido-5-oxopentanoate + NADP+ + phosphate ⇌ N-acetyl-L-gamma-glutamyl phosphate(3-) + H+ + NADPH  (cytosol)
   Genes: 1116121.3.4494.peg

8. Arginase, EC 3.5.3.1
   L-arginine + H2O → Ornithine + Urea  (cytosol)
   Genes: WP_071606920.1

9. L-Glutamate 5-Semialdehyde Dehydratase (Spontaneous)
   L-Glutamate 5-semialdehyde → 1-Pyrroline-5-carboxylate + H2O + H+  (cytosol)

10. L-Glutamine:Pyruvate Aminotransferase, EC 2.6.1.15
   L-glutamine + Pyruvate → 2-oxoglutaramate + L-alanine  (cytosol)
   Genes: WP_001737981.1

Genes: 1116121.3.3187_1.peg, 1116121.3.1624_14.peg, 1116121.3.2065_10.peg, 1116121.3.3029_14.peg, 1116121.3.3875.peg, 1116121.3.4494.peg, WP_071606920.1, EC2722950_RS14410, EC2722950_RS25250, EC2722950_RS05935, WP_001738289.1, EC2722950_RS22665, 1116121.3.4821_21.peg, WP_001326492.1, EC2722950_RS04890, EC2722950_RS17000, WP_000040192.1, WP_001120711.1, EC2722950_RS16310, EC2722950_RS01875, WP_001737981.1

Subsystem: Urea cycle